One subsystem of AGORA2 Staphylococcus aureus HI168, a genome-scale metabolic model of Staphylococcus aureus HI168, version 2.01: 3 reactions and 4 genes.

1. prephenate dehydrogenase, EC 1.3.1.12
   NAD+ + Prephenate -> 3-(4-hydroxyphenyl)pyruvate + CO2 + NADH  (cytosol)
   Genes: 1157001.3.1835_15.peg
   MetaNetX MNXR4402

2. Tyrosine Transaminase, EC 2.6.1.1, 2.6.1.5, 2.6.1.57, 2.6.1.9
   2-Oxoglutarate + L-tyrosine <-> 3-(4-hydroxyphenyl)pyruvate + L-glutamate  (cytosol)
   Genes: 1157001.3.1286_17.peg or 1157001.3.2534_21.peg
   KEGG R00734; MetaNetX MNXR105000

3. PrephenateNADP+ oxidoreductase(decarboxylating), EC 1.3.1.13
   NADP+ + Prephenate -> 3-(4-hydroxyphenyl)pyruvate + CO2 + NADPH  (cytosol)
   Genes: SW7_RS13340
   MetaNetX MNXR4403

Genes: 1157001.3.1835_15.peg, SW7_RS13340, 1157001.3.1286_17.peg, 1157001.3.2534_21.peg

Subsystem: Tyrosine metabolism